SR_RA (itsamit/BovineGut): Cysteine and methionine metabolism
Organism: an organism or community that the file does not name
38 reactions and 42 genes.
The model file names no subsystems; reactions are grouped by the subsystem or pathway that their identifiers have in BiGG, VMH, KEGG or MetaCyc, so a group may be only a fragment of its pathway.

1. acetyl CoA L serine O acetyltransferase (rxn00423_c0sr), EC 2.3.1.30
   Acetyl-CoA + L-Serine → CoA + O-Acetyl-L-serine  (c0sr)
   Genes: fig|6666666.1104745.peg.1525

2. O3 acetyl L serine hydrogen sulfide 2 amino 2 carboxyethyltransferase (rxn00649_c0sr), EC 2.5.1.47, 2.5.1.65
   H2S + O-Acetyl-L-serine → Acetate + L-Cysteine  (c0sr)
   Genes: fig|6666666.1104745.peg.1294

3. O acetyl L homoserine hydrogen sulfide S 3 amino 3 carboxypropyltransferase (rxn00952_c0sr), EC 2.5.1.49, 4.2.99.10
   H2S + O-Acetyl-L-homoserine ⇌ Acetate + Homocysteine  (c0sr)
   Genes: fig|6666666.1104745.peg.1315 or fig|6666666.1104745.peg.1295

4. 5-Methyltetrahydrofolate:L-homocysteine S-methyltransferase (rxn00693_c0sr), EC 2.1.1.13
   5-Methyltetrahydrofolate + Homocysteine ⇌ L-Methionine + Tetrahydrofolate  (c0sr)
   Genes: fig|6666666.1104745.peg.1965 or fig|6666666.1104745.peg.1966

5. ATP L methionine S adenosyltransferase (rxn00126_c0sr), EC 2.5.1.6
   H2O + ATP + L-Methionine → Phosphate + PPi + S-Adenosyl-L-methionine + H+  (c0sr)
   Genes: fig|6666666.1104745.peg.391

6. S adenosyl L methionine carboxy lyase 5 deoxy 5 adenosyl3 aminopropylmethylsulfonium forming (rxn00127_c0sr), EC 4.1.1.50
   S-Adenosyl-L-methionine + H+ → CO2 + S-Adenosylmethioninamine  (c0sr)
   Genes: fig|6666666.1104745.peg.896

7. S-Adenosylmethioninamine:putrescine 3-aminopropyltransferase (rxn01406_c0sr), EC 2.5.1.16
   S-Adenosylmethioninamine + Putrescine → 5-Methylthioadenosine + Spermidine + H+  (c0sr)
   Genes: fig|6666666.1104745.peg.693

8. S-Adenosyl-L-methionine:DNA (cytosine-5-)-methyltransferase (rxn06799_c0sr), EC 2.1.1.37
   DNA cytosine + S-Adenosyl-L-methionine → DNA 5-methylcytosine + S-Adenosyl-homocysteine + H+  (c0sr)

9. S-Adenosyl-L-homocysteine hydrolase (rxn00141_c0sr), EC 3.3.1.1
   H2O + S-Adenosyl-homocysteine ⇌ Homocysteine + Adenosine  (c0sr)
   Genes: fig|6666666.1104745.peg.2536

10. L-methionine:oxidized-thioredoxin S-oxidoreductase (rxn06077_c0sr), EC 1.8.4.13, 1.8.4.14
   H2O + L-Methionine + trdox ⇌ L-Methionine S-oxide + trdrd  (c0sr)
   Genes: fig|6666666.1104745.peg.1540

11. O acetyl L homoserine acetate lyase L homocysteine forming (rxn06078_c0sr)
   O-Acetyl-L-homoserine + H2S2O3 + trdrd → Acetate + H+ + Sulfite + Homocysteine + trdox  (c0sr)
   Genes: fig|6666666.1104745.peg.1295 or fig|6666666.1104745.peg.1315

12. 3-Mercaptopyruvate:cyanide sulfurtransferase (rxn02229_c0sr), EC 2.8.1.2
   Mercaptopyruvate + Sulfite ⇌ Pyruvate + H2S2O3  (c0sr)
   Genes: fig|6666666.1104745.peg.2465

13. 3-sulfolactate bisulfite-lyase (rxn07449_c0sr), EC 4.4.1.24
   3-Sulfolactate ⇌ Pyruvate + Sulfite  (c0sr)
   Genes: fig|6666666.1104745.peg.2471

14. L Cysteine hydrogen sulfide lyase deaminating pyruvate forming (rxn00566_c0sr), EC 4.1.99.1, 4.4.1.1, 4.4.1.28
   H2O + L-Cysteine → NH3 + Pyruvate + H+ + H2S  (c0sr)
   Genes: fig|6666666.1104745.peg.1331

15. O4 succinyl L homoserine hydrogen sulfide S 3 amino 3 carboxypropyltransferase (rxn05957_c0sr), EC 2.5.1.-, 2.5.1.48
   O-Succinyl-L-homoserine + H2S → Succinate + Homocysteine  (c0sr)
   Genes: fig|6666666.1104745.peg.1295 or fig|6666666.1104745.peg.1315

16. O-phospho-L-serine:hydrogen-sulfide 2-amino-2-carboxyethyltransferase (rxn05035_c0sr), EC 2.5.1.65
   H+ + H2S + phosphoserine → Phosphate + L-Cysteine  (c0sr)

17. Acetyl-CoA:L-homoserine O-acetyltransferase (rxn01303_c0sr), EC 2.3.1.31
   Acetyl-CoA + L-Homoserine → CoA + O-Acetyl-L-homoserine  (c0sr)
   Genes: fig|6666666.1104745.peg.2875

18. 3-Mercaptolactate:NAD+ oxidoreductase (rxn02228_c0sr), EC 1.1.1.27
   3-Mercaptolactate + NAD ⇌ NADH + H+ + Mercaptopyruvate  (c0sr)
   Genes: fig|6666666.1104745.peg.2504 or fig|6666666.1104745.peg.2141

19. Succinyl-CoA:L-homoserine O-succinyltransferase (rxn01304_c0sr), EC 2.3.1.46
   Succinyl-CoA + L-Homoserine → CoA + O-Succinyl-L-homoserine  (c0sr)
   Genes: fig|6666666.1104745.peg.2593

20. L-cystathionine L-homocysteine-lyase (deaminating; pyruvate-forming) (rxn15166_c0sr), EC 4.4.1.8
   H2O + (2R)-2-azaniumyl-4-{[(2R)-2-azaniumyl-2-carboxylatoethyl]sulfanyl}butanoate → NH3 + Pyruvate + Homocysteine  (c0sr)

21. acetyl CoA L serine O acetyltransferase (rxn00423_c0ra), EC 2.3.1.30
   Acetyl-CoA + L-Serine → CoA + O-Acetyl-L-serine  (c0ra)
   Genes: fig|6666666.1104744.peg.2380 or fig|6666666.1104744.peg.2744

22. O3 acetyl L serine hydrogen sulfide 2 amino 2 carboxyethyltransferase (rxn00649_c0ra), EC 2.5.1.47, 2.5.1.65
   H2S + O-Acetyl-L-serine → Acetate + L-Cysteine  (c0ra)
   Genes: fig|6666666.1104744.peg.88 or fig|6666666.1104744.peg.2106 or fig|6666666.1104744.peg.2042

23. L Cysteine hydrogen sulfide lyase deaminating pyruvate forming (rxn00566_c0ra), EC 4.1.99.1, 4.4.1.1, 4.4.1.28
   H2O + L-Cysteine → NH3 + Pyruvate + H+ + H2S  (c0ra)
   Genes: fig|6666666.1104744.peg.2629

24. 3-Mercaptopyruvate:cyanide sulfurtransferase (rxn02229_c0ra), EC 2.8.1.2
   Mercaptopyruvate + Sulfite ⇌ Pyruvate + H2S2O3  (c0ra)
   Genes: fig|6666666.1104744.peg.1836

25. O acetyl L homoserine acetate lyase L homocysteine forming (rxn06078_c0ra)
   O-Acetyl-L-homoserine + H2S2O3 + trdrd → Acetate + H+ + Sulfite + Homocysteine + trdox  (c0ra)
   Genes: fig|6666666.1104744.peg.2889 or fig|6666666.1104744.peg.675 or fig|6666666.1104744.peg.2802 or fig|6666666.1104744.peg.3182

26. 5 Methyltetrahydropteroyltri L glutamate L homocysteine S methyltransferase (rxn03052_c0ra), EC 2.1.1.14
   Homocysteine + 5-Methyltetrahydropteroyltri-L-glutamate ⇌ L-Methionine + Tetrahydropteroyltri-L-glutamate  (c0ra)
   Genes: fig|6666666.1104744.peg.2632

27. ATP L methionine S adenosyltransferase (rxn00126_c0ra), EC 2.5.1.6
   H2O + ATP + L-Methionine ⇌ Phosphate + PPi + S-Adenosyl-L-methionine + H+  (c0ra)
   Genes: fig|6666666.1104744.peg.3320

28. S adenosyl L methionine carboxy lyase 5 deoxy 5 adenosyl3 aminopropylmethylsulfonium forming (rxn00127_c0ra), EC 4.1.1.50
   S-Adenosyl-L-methionine + H+ → CO2 + S-Adenosylmethioninamine  (c0ra)
   Genes: fig|6666666.1104744.peg.1339

29. S-Adenosylmethioninamine:putrescine 3-aminopropyltransferase (rxn01406_c0ra), EC 2.5.1.16
   S-Adenosylmethioninamine + Putrescine → Spermidine + H+ + 5-Methylthioadenosine  (c0ra)
   Genes: fig|6666666.1104744.peg.1346

30. Methylthioadenosine methylthioribohydrolase (rxn01021_c0ra), EC 3.2.2.16, 3.2.2.9
   5-Methylthioadenosine + H2O ⇌ Adenine + 5-Methylthio-D-ribose  (c0ra)
   Genes: (fig|6666666.1104744.peg.3396 or fig|6666666.1104744.peg.1739) and (fig|6666666.1104744.peg.3396 or fig|6666666.1104744.peg.1739)

31. S-Adenosyl-L-homocysteine homocysteinylribohydrolase (rxn00143_c0ra), EC 3.2.2.9
   H2O + S-Adenosyl-homocysteine ⇌ Adenine + S-Ribosylhomocysteine  (c0ra)
   Genes: (fig|6666666.1104744.peg.1739 or fig|6666666.1104744.peg.3396) and (fig|6666666.1104744.peg.3396 or fig|6666666.1104744.peg.1739)

32. 5-Methyltetrahydrofolate:L-homocysteine S-methyltransferase (rxn00693_c0ra), EC 2.1.1.13
   Homocysteine + 5-Methyltetrahydrofolate ⇌ L-Methionine + Tetrahydrofolate  (c0ra)
   Genes: fig|6666666.1104744.peg.4027 or fig|6666666.1104744.peg.4028

33. S-Adenosyl-L-homocysteine hydrolase (rxn00141_c0ra), EC 3.3.1.1
   H2O + S-Adenosyl-homocysteine ⇌ Homocysteine + Adenosine  (c0ra)
   Genes: fig|6666666.1104744.peg.2968 or fig|6666666.1104744.peg.982

34. O4 succinyl L homoserine hydrogen sulfide S 3 amino 3 carboxypropyltransferase (rxn05957_c0ra), EC 2.5.1.-, 2.5.1.48
   O-Succinyl-L-homoserine + H2S → Succinate + Homocysteine  (c0ra)
   Genes: fig|6666666.1104744.peg.3182 or fig|6666666.1104744.peg.2889 or fig|6666666.1104744.peg.2802 or fig|6666666.1104744.peg.675

35. O acetyl L homoserine hydrogen sulfide S 3 amino 3 carboxypropyltransferase (rxn00952_c0ra), EC 2.5.1.49, 4.2.99.10
   H2S + O-Acetyl-L-homoserine → Acetate + Homocysteine  (c0ra)
   Genes: fig|6666666.1104744.peg.3182 or fig|6666666.1104744.peg.675 or fig|6666666.1104744.peg.2802 or fig|6666666.1104744.peg.2889

36. Acetyl-CoA:L-homoserine O-acetyltransferase (rxn01303_c0ra), EC 2.3.1.31
   Acetyl-CoA + L-Homoserine → CoA + O-Acetyl-L-homoserine  (c0ra)
   Genes: fig|6666666.1104744.peg.2242

37. Succinyl-CoA:L-homoserine O-succinyltransferase (rxn01304_c0ra), EC 2.3.1.46
   Succinyl-CoA + L-Homoserine → CoA + O-Succinyl-L-homoserine  (c0ra)
   Genes: fig|6666666.1104744.peg.2621 or fig|6666666.1104744.peg.2208

38. L-cystathionine L-homocysteine-lyase (deaminating; pyruvate-forming) (rxn15166_c0ra), EC 4.4.1.8
   H2O + (2R)-2-azaniumyl-4-{[(2R)-2-azaniumyl-2-carboxylatoethyl]sulfanyl}butanoate → NH3 + Pyruvate + Homocysteine  (c0ra)

Genes: fig|6666666.1104745.peg.1525, fig|6666666.1104745.peg.1294, fig|6666666.1104745.peg.1295, fig|6666666.1104745.peg.1315, fig|6666666.1104745.peg.1331, fig|6666666.1104745.peg.391, fig|6666666.1104745.peg.2465, fig|6666666.1104745.peg.1540, fig|6666666.1104745.peg.2875, fig|6666666.1104745.peg.2504, fig|6666666.1104745.peg.2141, fig|6666666.1104745.peg.2471, fig|6666666.1104745.peg.1965, fig|6666666.1104745.peg.1966, fig|6666666.1104745.peg.693, fig|6666666.1104745.peg.2536, fig|6666666.1104745.peg.2593, fig|6666666.1104745.peg.896, fig|6666666.1104744.peg.2380, fig|6666666.1104744.peg.2744, fig|6666666.1104744.peg.3396, fig|6666666.1104744.peg.1739, fig|6666666.1104744.peg.88, fig|6666666.1104744.peg.2106, fig|6666666.1104744.peg.2042, fig|6666666.1104744.peg.3182, fig|6666666.1104744.peg.2889, fig|6666666.1104744.peg.2802, fig|6666666.1104744.peg.675, fig|6666666.1104744.peg.2632, fig|6666666.1104744.peg.2629, fig|6666666.1104744.peg.3320, fig|6666666.1104744.peg.1836, fig|6666666.1104744.peg.2242, fig|6666666.1104744.peg.4027, fig|6666666.1104744.peg.4028, fig|6666666.1104744.peg.1346, fig|6666666.1104744.peg.2968, fig|6666666.1104744.peg.982, fig|6666666.1104744.peg.2621, fig|6666666.1104744.peg.2208, fig|6666666.1104744.peg.1339